blankName (SysBioChalmers/Yarrowia_Multifactor): Exchange and demand reactions
Organism: Yarrowia lipolytica CLIB122
3 reactions.

Boundary reactions, extracellular, leaves the system: erythritol; D-mannitol.
Boundary reactions, lipid particle, leaves the system: triglyceride.